Path2Models BMID000000141440: Betalain biosynthesis
Organism: Archaeoglobus profundus (strain DSM 5631 / JCM 9629 / NBRC 100127 / Av18)
1 reaction and 1 gene.
The model assigns no subsystems; reactions are grouped by the KEGG pathway of their KEGG reaction, so a group may be only a fragment of its pathway. Arrows are two-way because the pipeline did not curate directions.

- H(+) + L-dopa zwitterion <-> CO(2) + dopamine in the intracellular. 3,4-Dihydroxy-L-phenylalanine carboxy-lyase (EC 4.1.1.25, 4.1.1.28), encoded by mfnA [Arcpr_0572].